# Phospholipid Biosynthesis CL(18:1(9Z)/18:1(9Z)/19:0cycw7/15:0cycw5) (SMP0121513, PW122821)

Organism: Pseudomonas aeruginosa
Category: Metabolic
Propagated by homology from PW001185

## Steps
1. Dihydroxyacetone phosphate + Hydrogen Ion + NADPH => NADP + Glycerol 3-phosphate; catalysed by glycerol-3-phosphate dehydrogenase (aerobic); EC 1.1.1.94
2. CDP-DG(19:0cycw7/15:0cycw5) + Glycerol 3-phosphate => Cytidine monophosphate + Hydrogen Ion + PGP(19:0cycw7/15:0cycw5); EC 2.7.8.5
3. Water + PGP(19:0cycw7/15:0cycw5) => PG(19:0cycw7/15:0cycw5) + Phosphate; catalysed by phosphatidylglycerophosphatase
4. PG(19:0cycw7/15:0cycw5) + PG(18:1(9Z)/18:1(9Z)) => Glycerol + CL(18:1(9Z)/18:1(9Z)/19:0cycw7/15:0cycw5); catalysed by cardiolipin synthase (clsA); EC 2.7.8.-
5. acyl-[acp] + Glycerol 3-phosphate => a holo-[acyl-carrier protein] + LPA(18:1(9Z)/0:0); catalysed by Glycerol-3-phosphate acyltransferase (plsB); EC 2.3.1.15
6. LPA(18:1(9Z)/0:0) + acyl-[acp] => a holo-[acyl-carrier protein] + PA(18:1(9Z)/18:1(9Z)); EC 2.3.1.51
7. Cytidine triphosphate + Hydrogen Ion + PA(18:1(9Z)/18:1(9Z)) => CDP-DG(18:1(9Z)/18:1(9Z)) + Pyrophosphate
8. CDP-DG(18:1(9Z)/18:1(9Z)) + L-Serine => Cytidine monophosphate + Hydrogen Ion + PS(18:1(9Z)/18:1(9Z))
9. Hydrogen Ion + PS(18:1(9Z)/18:1(9Z)) => Carbon dioxide + PE(18:1(9Z)/18:1(9Z)); catalysed by Phosphatidylserine decarboxylase proenzyme (psd)
10. PG(19:0cycw7/15:0cycw5) + PE(18:1(9Z)/18:1(9Z)) => Ethanolamine + CL(18:1(9Z)/18:1(9Z)/19:0cycw7/15:0cycw5)
11. LPA(18:1(9Z)/0:0) + Oleoyl-CoA => Coenzyme A + PA(18:1(9Z)/18:1(9Z))
12. Oleoyl-CoA + Glycerol 3-phosphate => Coenzyme A + LPA(18:1(9Z)/0:0); catalysed by Glycerol-3-phosphate acyltransferase (plsB)

## Linked pathways
Glycolysis and Pyruvate Dehydrogenase (SMP0000807) via Dihydroxyacetone phosphate

## Proteins
Cardiolipin synthase A (clsA, B7V5T6); acyl-[acp]; Phosphatidylserine decarboxylase proenzyme (psd, A6VD70); Glycerol-3-phosphate acyltransferase (plsB, B7V2U0)

## Metabolites
CDP-DG(18:1(9Z)/18:1(9Z)); CDP-DG(19:0cycw7/15:0cycw5); CL(18:1(9Z)/18:1(9Z)/19:0cycw7/15:0cycw5); Carbon dioxide; Coenzyme A; Cytidine monophosphate; Cytidine triphosphate; Dihydroxyacetone phosphate; Ethanolamine; Glycerol; Glycerol 3-phosphate; Hydrogen Ion; L-Serine; LPA(18:1(9Z)/0:0); NADP; NADPH; Oleoyl-CoA; PA(18:1(9Z)/18:1(9Z)); PE(18:1(9Z)/18:1(9Z)); PG(18:1(9Z)/18:1(9Z)); PG(19:0cycw7/15:0cycw5); PGP(19:0cycw7/15:0cycw5); PS(18:1(9Z)/18:1(9Z)); Phosphate; Pyrophosphate; Water; a holo-[acyl-carrier protein]

## Description
Phospholipids are membrane components in P. aeruginosa. All phospholipids contain sn-glycerol-3-phosphate esterified with fatty acids at the sn-1 and sn-2 positions. The reaction starts from a glycerone phosphate (dihydroxyacetone phosphate) produced in glycolysis. The glycerone phosphate is transformed into an sn-glycerol 3-phosphate (glycerol 3 phosphate) by NADPH-driven glycerol-3-phosphate dehydrogenase. sn-Glycerol 3-phosphate is transformed to a 1-acyl-sn-glycerol 3-phosphate (lysophosphatidic acid). This can be achieved by an sn-glycerol-3-phosphate acyltransferase that interacts either with a long-chain acyl-CoA or with an acyl-[acp]. The 1-acyl-sn-glycerol 3-phosphate is transformed into a 1,2-diacyl-sn-glycerol 3-phosphate (phosphatidic acid) through a 1-acylglycerol-3-phosphate O-acyltransferase. This compound is then converted into a CPD-diacylglycerol through a CTP phosphatidate cytididyltransferase. CPD-diacylglycerol can be transformed either into an L-1-phosphatidylserine or an L-1-phosphatidylglycerol-phosphate through a phosphatidylserine synthase or a phosphatidylglycerophosphate synthase, respectively. The L-1-phosphatidylserine transforms into L-1-phosphatidylethanolamine through a phosphatidylserine decarboxylase. On the other hand, L-1-phosphatidylglycerol-phosphate gets transformed into an L-1-phosphatidyl-glycerol through a phosphatidylglycerophosphatase. These 2 products combine to produce a cardiolipin and an ethanolamine. The L-1 phosphatidyl-glycerol can also interact with cardiolipin synthase resulting in a glycerol and a cardiolipin.